Transport, intercellular in an organism or community that the file does not name
Subsystem of pairedModel_B2R09_Kbase.sbml_I3M17_Kbase (ashi198/FBA_analysis), a genome-scale metabolic model of an organism or community that the file does not name. It holds 187 reactions.
The model file names no subsystems; reactions are grouped by the subsystem or pathway that their identifiers have in BiGG, VMH, KEGG or MetaCyc, so a group may be only a fragment of its pathway.

1. B2R09_Kbase.sbml_IEX_cpd00067[u]tr
   H plus [extracellular space] ⇌ H+ [compartment u]

2. B2R09_Kbase.sbml_IEX_cpd00106[u]tr
   Fumarate [extracellular space] ⇌ Fumarate [compartment u]

3. I3M17_Kbase.sbml_IEX_cpd00106[u]tr
   Fumarate [extracellular space] ⇌ Fumarate [compartment u]

4. B2R09_Kbase.sbml_IEX_cpd00064[u]tr
   Ornithine [extracellular space] ⇌ Ornithine [compartment u]

5. I3M17_Kbase.sbml_IEX_cpd00064[u]tr
   Ornithine [extracellular space] ⇌ Ornithine [compartment u]

6. B2R09_Kbase.sbml_IEX_cpd00036[u]tr
   Succinate [extracellular space] ⇌ Succinate [compartment u]

7. I3M17_Kbase.sbml_IEX_cpd00036[u]tr
   Succinate [extracellular space] ⇌ Succinate [compartment u]

8. B2R09_Kbase.sbml_IEX_cpd04097[u]tr
   Pb [extracellular space] ⇌ Pb [compartment u]

9. I3M17_Kbase.sbml_IEX_cpd04097[u]tr
   Pb [extracellular space] ⇌ Pb [compartment u]

10. B2R09_Kbase.sbml_IEX_cpd11585[u]tr
   L alanylglycine [extracellular space] ⇌ L-alanylglycine [compartment u]

11. B2R09_Kbase.sbml_IEX_cpd11582[u]tr
   ala L Thr L [extracellular space] ⇌ ala-L-Thr-L [compartment u]

12. B2R09_Kbase.sbml_IEX_cpd00012[u]tr
   PPi [extracellular space] ⇌ PPi [compartment u]

13. B2R09_Kbase.sbml_IEX_cpd11586[u]tr
   ala L glu L [extracellular space] ⇌ ala-L-glu-L [compartment u]

14. B2R09_Kbase.sbml_IEX_cpd01012[u]tr
   Cd2 plus [extracellular space] ⇌ Cd2+ [compartment u]

15. I3M17_Kbase.sbml_IEX_cpd01012[u]tr
   Cd2 plus [extracellular space] ⇌ Cd2+ [compartment u]

16. B2R09_Kbase.sbml_IEX_cpd00080[u]tr
   Glycerol 3 phosphate [extracellular space] ⇌ Glycerol-3-phosphate [compartment u]

17. B2R09_Kbase.sbml_IEX_cpd00001[u]tr
   H2O [extracellular space] ⇌ H2O [compartment u]

18. B2R09_Kbase.sbml_IEX_cpd00058[u]tr
   Cu2 plus [extracellular space] ⇌ Cu2+ [compartment u]

19. I3M17_Kbase.sbml_IEX_cpd00058[u]tr
   Cu2 plus [extracellular space] ⇌ Cu2+ [compartment u]

20. B2R09_Kbase.sbml_IEX_cpd00107[u]tr
   L Leucine [extracellular space] ⇌ L-Leucine [compartment u]

21. I3M17_Kbase.sbml_IEX_cpd00107[u]tr
   L Leucine [extracellular space] ⇌ L-Leucine [compartment u]

22. B2R09_Kbase.sbml_IEX_cpd01017[u]tr
   Cys Gly [extracellular space] ⇌ Cys-Gly [compartment u]

23. B2R09_Kbase.sbml_IEX_cpd00013[u]tr
   NH3 [extracellular space] ⇌ NH3 [compartment u]

24. B2R09_Kbase.sbml_IEX_cpd00051[u]tr
   L Arginine [extracellular space] ⇌ L-Arginine [compartment u]

25. I3M17_Kbase.sbml_IEX_cpd00051[u]tr
   L Arginine [extracellular space] ⇌ L-Arginine [compartment u]

26. B2R09_Kbase.sbml_IEX_cpd00244[u]tr
   Ni2 plus [extracellular space] ⇌ Ni2+ [compartment u]

27. B2R09_Kbase.sbml_IEX_cpd00205[u]tr
   K plus [extracellular space] ⇌ K+ [compartment u]

28. B2R09_Kbase.sbml_IEX_cpd11591[u]tr
   Gly Met [extracellular space] ⇌ Gly-Met [compartment u]

29. B2R09_Kbase.sbml_IEX_cpd00009[u]tr
   Phosphate [extracellular space] ⇌ Phosphate [compartment u]

30. B2R09_Kbase.sbml_IEX_cpd00034[u]tr
   Zn2 plus [extracellular space] ⇌ Zn2+ [compartment u]

31. I3M17_Kbase.sbml_IEX_cpd00034[u]tr
   Zn2 plus [extracellular space] ⇌ Zn2+ [compartment u]

32. B2R09_Kbase.sbml_IEX_cpd00119[u]tr
   L Histidine [extracellular space] ⇌ L-Histidine [compartment u]

33. I3M17_Kbase.sbml_IEX_cpd00119[u]tr
   L Histidine [extracellular space] ⇌ L-Histidine [compartment u]

34. B2R09_Kbase.sbml_IEX_cpd11593[u]tr
   ala L asp L [extracellular space] ⇌ ala-L-asp-L [compartment u]

35. B2R09_Kbase.sbml_IEX_cpd00210[u]tr
   Taurine [extracellular space] ⇌ Taurine [compartment u]

36. B2R09_Kbase.sbml_IEX_cpd15605[u]tr
   Gly Phe [extracellular space] ⇌ Gly-Phe [compartment u]

37. B2R09_Kbase.sbml_IEX_cpd00264[u]tr
   Spermidine [extracellular space] ⇌ Spermidine [compartment u]

38. I3M17_Kbase.sbml_IEX_cpd00264[u]tr
   Spermidine [extracellular space] ⇌ Spermidine [compartment u]

39. B2R09_Kbase.sbml_IEX_cpd00035[u]tr
   L Alanine [extracellular space] ⇌ L-Alanine [compartment u]

40. I3M17_Kbase.sbml_IEX_cpd00035[u]tr
   L Alanine [extracellular space] ⇌ L-Alanine [compartment u]

41. B2R09_Kbase.sbml_IEX_cpd08306[u]tr
   Butyro betaine [extracellular space] ⇌ Butyro-betaine [compartment u]

42. B2R09_Kbase.sbml_IEX_cpd15603[u]tr
   Gly Cys [extracellular space] ⇌ Gly-Cys [compartment u]

43. B2R09_Kbase.sbml_IEX_cpd00039[u]tr
   L Lysine [extracellular space] ⇌ L-Lysine [compartment u]

44. I3M17_Kbase.sbml_IEX_cpd00039[u]tr
   L Lysine [extracellular space] ⇌ L-Lysine [compartment u]

45. B2R09_Kbase.sbml_IEX_cpd00118[u]tr
   Putrescine [extracellular space] ⇌ Putrescine [compartment u]

46. I3M17_Kbase.sbml_IEX_cpd00118[u]tr
   Putrescine [extracellular space] ⇌ Putrescine [compartment u]

47. B2R09_Kbase.sbml_IEX_cpd11580[u]tr
   Gly Gln [extracellular space] ⇌ Gly-Gln [compartment u]

48. B2R09_Kbase.sbml_IEX_cpd01262[u]tr
   Amylotriose [extracellular space] ⇌ Amylotriose [compartment u]

49. B2R09_Kbase.sbml_IEX_cpd00137[u]tr
   Citrate [extracellular space] ⇌ Citrate [compartment u]

50. B2R09_Kbase.sbml_IEX_cpd10516[u]tr
   fe3 [extracellular space] ⇌ fe3 [compartment u]

51. I3M17_Kbase.sbml_IEX_cpd10516[u]tr
   fe3 [extracellular space] ⇌ fe3 [compartment u]

52. B2R09_Kbase.sbml_IEX_cpd00132[u]tr
   L Asparagine [extracellular space] ⇌ L-Asparagine [compartment u]

53. I3M17_Kbase.sbml_IEX_cpd00132[u]tr
   L Asparagine [extracellular space] ⇌ L-Asparagine [compartment u]

54. B2R09_Kbase.sbml_IEX_cpd00028[u]tr
   Heme [extracellular space] ⇌ Heme [compartment u]

55. I3M17_Kbase.sbml_IEX_cpd00028[u]tr
   Heme [extracellular space] ⇌ Heme [compartment u]

56. B2R09_Kbase.sbml_IEX_cpd00117[u]tr
   D Alanine [extracellular space] ⇌ D-Alanine [compartment u]

57. B2R09_Kbase.sbml_IEX_cpd00041[u]tr
   L Aspartate [extracellular space] ⇌ L-Aspartate [compartment u]

58. I3M17_Kbase.sbml_IEX_cpd00041[u]tr
   L Aspartate [extracellular space] ⇌ L-Aspartate [compartment u]

59. B2R09_Kbase.sbml_IEX_cpd00033[u]tr
   Glycine [extracellular space] ⇌ Glycine [compartment u]

60. I3M17_Kbase.sbml_IEX_cpd00033[u]tr
   Glycine [extracellular space] ⇌ Glycine [compartment u]

61. B2R09_Kbase.sbml_IEX_cpd00971[u]tr
   Na plus [extracellular space] ⇌ Na+ [compartment u]

62. B2R09_Kbase.sbml_IEX_cpd00254[u]tr
   Mg [extracellular space] ⇌ Mg [compartment u]

63. I3M17_Kbase.sbml_IEX_cpd00254[u]tr
   Mg [extracellular space] ⇌ Mg [compartment u]

64. B2R09_Kbase.sbml_IEX_cpd00179[u]tr
   Maltose [extracellular space] ⇌ Maltose [compartment u]

65. B2R09_Kbase.sbml_IEX_cpd00023[u]tr
   L Glutamate [extracellular space] ⇌ L-Glutamate [compartment u]

66. I3M17_Kbase.sbml_IEX_cpd00023[u]tr
   L Glutamate [extracellular space] ⇌ L-Glutamate [compartment u]

67. B2R09_Kbase.sbml_IEX_cpd00540[u]tr
   BET [extracellular space] ⇌ BET [compartment u]

68. B2R09_Kbase.sbml_IEX_cpd15606[u]tr
   Gly Tyr [extracellular space] ⇌ Gly-Tyr [compartment u]

69. B2R09_Kbase.sbml_IEX_cpd00149[u]tr
   Co2 plus [extracellular space] ⇌ Co2+ [compartment u]

70. I3M17_Kbase.sbml_IEX_cpd00149[u]tr
   Co2 plus [extracellular space] ⇌ Co2+ [compartment u]

71. B2R09_Kbase.sbml_IEX_cpd00129[u]tr
   L Proline [extracellular space] ⇌ L-Proline [compartment u]

72. I3M17_Kbase.sbml_IEX_cpd00129[u]tr
   L Proline [extracellular space] ⇌ L-Proline [compartment u]

73. B2R09_Kbase.sbml_IEX_cpd04099[u]tr
   Phosphonate [extracellular space] ⇌ Phosphonate [compartment u]

74. B2R09_Kbase.sbml_IEX_cpd11597[u]tr
   ARSENOBETAINE [extracellular space] ⇌ ARSENOBETAINE [compartment u]

75. B2R09_Kbase.sbml_IEX_cpd00531[u]tr
   Hg2 plus [extracellular space] ⇌ Hg2+ [compartment u]

76. I3M17_Kbase.sbml_IEX_cpd00531[u]tr
   Hg2 plus [extracellular space] ⇌ Hg2+ [compartment u]

77. B2R09_Kbase.sbml_IEX_cpd11583[u]tr
   Ala Leu [extracellular space] ⇌ Ala-Leu [compartment u]

78. B2R09_Kbase.sbml_IEX_cpd11589[u]tr
   gly asp L [extracellular space] ⇌ gly-asp-L [compartment u]

79. B2R09_Kbase.sbml_IEX_cpd08305[u]tr
   crotonobetaine [extracellular space] ⇌ crotonobetaine [compartment u]

80. B2R09_Kbase.sbml_IEX_cpd11588[u]tr
   gly pro L [extracellular space] ⇌ gly-pro-L [compartment u]

81. B2R09_Kbase.sbml_IEX_cpd00048[u]tr
   Sulfate [extracellular space] ⇌ Sulfate [compartment u]

82. I3M17_Kbase.sbml_IEX_cpd00048[u]tr
   Sulfate [extracellular space] ⇌ Sulfate [compartment u]

83. B2R09_Kbase.sbml_IEX_cpd01329[u]tr
   Maltohexaose [extracellular space] ⇌ Maltohexaose [compartment u]

84. B2R09_Kbase.sbml_IEX_cpd15604[u]tr
   Gly Leu [extracellular space] ⇌ Gly-Leu [compartment u]

85. B2R09_Kbase.sbml_IEX_cpd00322[u]tr
   L Isoleucine [extracellular space] ⇌ L-Isoleucine [compartment u]

86. I3M17_Kbase.sbml_IEX_cpd00322[u]tr
   L Isoleucine [extracellular space] ⇌ L-Isoleucine [compartment u]

87. B2R09_Kbase.sbml_IEX_cpd00104[u]tr
   BIOT [extracellular space] ⇌ BIOT [compartment u]

88. I3M17_Kbase.sbml_IEX_cpd00104[u]tr
   BIOT [extracellular space] ⇌ BIOT [compartment u]

89. B2R09_Kbase.sbml_IEX_cpd00007[u]tr
   O2 [extracellular space] ⇌ O2 [compartment u]

90. B2R09_Kbase.sbml_IEX_cpd00098[u]tr
   Choline [extracellular space] ⇌ Choline [compartment u]

91. I3M17_Kbase.sbml_IEX_cpd00098[u]tr
   Choline [extracellular space] ⇌ Choline [compartment u]

92. B2R09_Kbase.sbml_IEX_cpd11592[u]tr
   gly glu L [extracellular space] ⇌ gly-glu-L [compartment u]

93. B2R09_Kbase.sbml_IEX_cpd11587[u]tr
   Ala Gln [extracellular space] ⇌ Ala-Gln [compartment u]

94. B2R09_Kbase.sbml_IEX_cpd00053[u]tr
   L Glutamine [extracellular space] ⇌ L-Glutamine [compartment u]

95. I3M17_Kbase.sbml_IEX_cpd00053[u]tr
   L Glutamine [extracellular space] ⇌ L-Glutamine [compartment u]

96. B2R09_Kbase.sbml_IEX_cpd11590[u]tr
   met L ala L [extracellular space] ⇌ met-L-ala-L [compartment u]

97. B2R09_Kbase.sbml_IEX_cpd00156[u]tr
   L Valine [extracellular space] ⇌ L-Valine [compartment u]

98. I3M17_Kbase.sbml_IEX_cpd00156[u]tr
   L Valine [extracellular space] ⇌ L-Valine [compartment u]

99. B2R09_Kbase.sbml_IEX_cpd11581[u]tr
   gly asn L [extracellular space] ⇌ gly-asn-L [compartment u]

100. B2R09_Kbase.sbml_IEX_cpd00116[u]tr
   Methanol [extracellular space] ⇌ Methanol [compartment u]

101. I3M17_Kbase.sbml_IEX_cpd00116[u]tr
   Methanol [extracellular space] ⇌ Methanol [compartment u]

102. B2R09_Kbase.sbml_IEX_cpd11584[u]tr
   Ala His [extracellular space] ⇌ Ala-His [compartment u]

103. B2R09_Kbase.sbml_IEX_cpd00305[u]tr
   Thiamin [extracellular space] ⇌ Thiamin [compartment u]

104. I3M17_Kbase.sbml_IEX_cpd00305[u]tr
   Thiamin [extracellular space] ⇌ Thiamin [compartment u]

105. B2R09_Kbase.sbml_IEX_cpd00011[u]tr
   CO2 [extracellular space] ⇌ CO2 [compartment u]

106. B2R09_Kbase.sbml_IEX_cpd15574[u]tr
   tungstate [extracellular space] ⇌ tungstate [compartment u]

107. B2R09_Kbase.sbml_IEX_cpd00731[u]tr
   Ala [extracellular space] ⇌ Ala-Ala [compartment u]

108. B2R09_Kbase.sbml_IEX_cpd03453[u]tr
   Enterobactin [extracellular space] ⇌ Enterobactin [compartment u]

109. I3M17_Kbase.sbml_IEX_cpd03453[u]tr
   Enterobactin [extracellular space] ⇌ Enterobactin [compartment u]

110. B2R09_Kbase.sbml_IEX_cpd03726[u]tr
   Fe enterochlin [extracellular space] ⇌ Fe-enterochlin [compartment u]

111. I3M17_Kbase.sbml_IEX_cpd03726[u]tr
   Fe enterochlin [extracellular space] ⇌ Fe-enterochlin [compartment u]

112. B2R09_Kbase.sbml_IEX_cpd00218[u]tr
   Niacin [extracellular space] ⇌ Niacin [compartment u]

113. I3M17_Kbase.sbml_IEX_cpd00218[u]tr
   Niacin [extracellular space] ⇌ Niacin [compartment u]

114. B2R09_Kbase.sbml_IEX_cpd00017[u]tr
   S Adenosyl L methionine [extracellular space] ⇌ S-Adenosyl-L-methionine [compartment u]

115. I3M17_Kbase.sbml_IEX_cpd00017[u]tr
   S Adenosyl L methionine [extracellular space] ⇌ S-Adenosyl-L-methionine [compartment u]

116. B2R09_Kbase.sbml_IEX_cpd00393[u]tr
   Folate [extracellular space] ⇌ Folate [compartment u]

117. I3M17_Kbase.sbml_IEX_cpd00393[u]tr
   Folate [extracellular space] ⇌ Folate [compartment u]

118. B2R09_Kbase.sbml_IEX_cpd00220[u]tr
   Riboflavin [extracellular space] ⇌ Riboflavin [compartment u]

119. I3M17_Kbase.sbml_IEX_cpd00220[u]tr
   Riboflavin [extracellular space] ⇌ Riboflavin [compartment u]

120. B2R09_Kbase.sbml_IEX_cpd00060[u]tr
   L Methionine [extracellular space] ⇌ L-Methionine [compartment u]

121. I3M17_Kbase.sbml_IEX_cpd00060[u]tr
   L Methionine [extracellular space] ⇌ L-Methionine [compartment u]

122. B2R09_Kbase.sbml_IEX_cpd00161[u]tr
   L Threonine [extracellular space] ⇌ L-Threonine [compartment u]

123. I3M17_Kbase.sbml_IEX_cpd00161[u]tr
   L Threonine [extracellular space] ⇌ L-Threonine [compartment u]

124. B2R09_Kbase.sbml_IEX_cpd00054[u]tr
   L Serine [extracellular space] ⇌ L-Serine [compartment u]

125. I3M17_Kbase.sbml_IEX_cpd00054[u]tr
   L Serine [extracellular space] ⇌ L-Serine [compartment u]

126. B2R09_Kbase.sbml_IEX_cpd00635[u]tr
   Cbl [extracellular space] ⇌ Cbl [compartment u]

127. I3M17_Kbase.sbml_IEX_cpd00635[u]tr
   Cbl [extracellular space] ⇌ Cbl [compartment u]

128. B2R09_Kbase.sbml_IEX_cpd00644[u]tr
   PAN [extracellular space] ⇌ PAN [compartment u]

129. I3M17_Kbase.sbml_IEX_cpd00644[u]tr
   PAN [extracellular space] ⇌ PAN [compartment u]

130. B2R09_Kbase.sbml_IEX_cpd00084[u]tr
   L Cysteine [extracellular space] ⇌ L-Cysteine [compartment u]

131. I3M17_Kbase.sbml_IEX_cpd00084[u]tr
   L Cysteine [extracellular space] ⇌ L-Cysteine [compartment u]

132. B2R09_Kbase.sbml_IEX_cpd00065[u]tr
   L Tryptophan [extracellular space] ⇌ L-Tryptophan [compartment u]

133. I3M17_Kbase.sbml_IEX_cpd00065[u]tr
   L Tryptophan [extracellular space] ⇌ L-Tryptophan [compartment u]

134. B2R09_Kbase.sbml_IEX_cpd00215[u]tr
   Pyridoxal [extracellular space] ⇌ Pyridoxal [compartment u]

135. I3M17_Kbase.sbml_IEX_cpd00215[u]tr
   Pyridoxal [extracellular space] ⇌ Pyridoxal [compartment u]

136. B2R09_Kbase.sbml_IEX_cpd00069[u]tr
   L Tyrosine [extracellular space] ⇌ L-Tyrosine [compartment u]

137. I3M17_Kbase.sbml_IEX_cpd00069[u]tr
   L Tyrosine [extracellular space] ⇌ L-Tyrosine [compartment u]

138. B2R09_Kbase.sbml_IEX_cpd00066[u]tr
   L Phenylalanine [extracellular space] ⇌ L-Phenylalanine [compartment u]

139. I3M17_Kbase.sbml_IEX_cpd00066[u]tr
   L Phenylalanine [extracellular space] ⇌ L-Phenylalanine [compartment u]

140. B2R09_Kbase.sbml_IEX_cpd00027[u]tr
   D Glucose [extracellular space] ⇌ D-Glucose [compartment u]

141. I3M17_Kbase.sbml_IEX_cpd00027[u]tr
   D Glucose [extracellular space] ⇌ D-Glucose [compartment u]

142. B2R09_Kbase.sbml_IEX_cpd00030[u]tr
   Mn2 plus [extracellular space] ⇌ Mn2+ [compartment u]

143. I3M17_Kbase.sbml_IEX_cpd00030[u]tr
   Mn2 plus [extracellular space] ⇌ Mn2+ [compartment u]

144. B2R09_Kbase.sbml_IEX_cpd00063[u]tr
   Ca2 plus [extracellular space] ⇌ Ca2+ [compartment u]

145. I3M17_Kbase.sbml_IEX_cpd00063[u]tr
   Ca2 plus [extracellular space] ⇌ Ca2+ [compartment u]

146. B2R09_Kbase.sbml_IEX_cpd15311[u]tr
   1 2 Diacyl sn glycerol dioctadecanoyl [extracellular space] ⇌ 1,2-Diacyl-sn-glycerol dioctadecanoyl [compartment u]

147. I3M17_Kbase.sbml_IEX_cpd15311[u]tr
   1 2 Diacyl sn glycerol dioctadecanoyl [extracellular space] ⇌ 1,2-Diacyl-sn-glycerol dioctadecanoyl [compartment u]

148. B2R09_Kbase.sbml_IEX_cpd00357[u]tr
   TTP [extracellular space] ⇌ TTP [compartment u]

149. B2R09_Kbase.sbml_IEX_cpd00099[u]tr
   Cl [extracellular space] ⇌ Cl- [compartment u]

150. I3M17_Kbase.sbml_IEX_cpd00099[u]tr
   Cl [extracellular space] ⇌ Cl- [compartment u]

151. I3M17_Kbase.sbml_IEX_cpd00067[u]tr
   H plus [extracellular space] ⇌ H+ [compartment u]

152. I3M17_Kbase.sbml_IEX_cpd00182[u]tr
   Adenosine [extracellular space] ⇌ Adenosine [compartment u]

153. I3M17_Kbase.sbml_IEX_cpd00075[u]tr
   Nitrite [extracellular space] ⇌ Nitrite [compartment u]

154. I3M17_Kbase.sbml_IEX_cpd00412[u]tr
   Deoxyuridine [extracellular space] ⇌ Deoxyuridine [compartment u]

155. I3M17_Kbase.sbml_IEX_cpd00246[u]tr
   Inosine [extracellular space] ⇌ Inosine [compartment u]

156. I3M17_Kbase.sbml_IEX_cpd00001[u]tr
   H2O [extracellular space] ⇌ H2O [compartment u]

157. I3M17_Kbase.sbml_IEX_cpd00971[u]tr
   Na plus [extracellular space] ⇌ Na+ [compartment u]

158. I3M17_Kbase.sbml_IEX_cpd15560[u]tr
   Ubiquinone 8 [extracellular space] ⇌ Ubiquinone-8 [compartment u]

159. I3M17_Kbase.sbml_IEX_cpd15561[u]tr
   Ubiquinol 8 [extracellular space] ⇌ Ubiquinol-8 [compartment u]

160. I3M17_Kbase.sbml_IEX_cpd00367[u]tr
   Cytidine [extracellular space] ⇌ Cytidine [compartment u]

161. I3M17_Kbase.sbml_IEX_cpd00184[u]tr
   Thymidine [extracellular space] ⇌ Thymidine [compartment u]

162. I3M17_Kbase.sbml_IEX_cpd00222[u]tr
   GLCN [extracellular space] ⇌ GLCN [compartment u]

163. I3M17_Kbase.sbml_IEX_cpd00013[u]tr
   NH3 [extracellular space] ⇌ NH3 [compartment u]

164. I3M17_Kbase.sbml_IEX_cpd00205[u]tr
   K plus [extracellular space] ⇌ K+ [compartment u]

165. I3M17_Kbase.sbml_IEX_cpd00355[u]tr
   Nicotinamide ribonucleotide [extracellular space] ⇌ Nicotinamide ribonucleotide [compartment u]

166. I3M17_Kbase.sbml_IEX_cpd00100[u]tr
   Glycerol [extracellular space] ⇌ Glycerol [compartment u]

167. I3M17_Kbase.sbml_IEX_cpd00009[u]tr
   Phosphate [extracellular space] ⇌ Phosphate [compartment u]

168. I3M17_Kbase.sbml_IEX_cpd00438[u]tr
   Deoxyadenosine [extracellular space] ⇌ Deoxyadenosine [compartment u]

169. I3M17_Kbase.sbml_IEX_cpd00249[u]tr
   Uridine [extracellular space] ⇌ Uridine [compartment u]

170. I3M17_Kbase.sbml_IEX_cpd00654[u]tr
   Deoxycytidine [extracellular space] ⇌ Deoxycytidine [compartment u]

171. I3M17_Kbase.sbml_IEX_cpd00154[u]tr
   Xylose [extracellular space] ⇌ Xylose [compartment u]

172. I3M17_Kbase.sbml_IEX_cpd00277[u]tr
   Deoxyguanosine [extracellular space] ⇌ Deoxyguanosine [compartment u]

173. I3M17_Kbase.sbml_IEX_cpd00164[u]tr
   Glucuronate [extracellular space] ⇌ Glucuronate [compartment u]

174. I3M17_Kbase.sbml_IEX_cpd03279[u]tr
   Deoxyinosine [extracellular space] ⇌ Deoxyinosine [compartment u]

175. I3M17_Kbase.sbml_IEX_cpd00280[u]tr
   D Galacturonate [extracellular space] ⇌ D-Galacturonate [compartment u]

176. I3M17_Kbase.sbml_IEX_cpd10515[u]tr
   Fe2 plus [extracellular space] ⇌ Fe2+ [compartment u]

177. I3M17_Kbase.sbml_IEX_cpd00159[u]tr
   L Lactate [extracellular space] ⇌ L-Lactate [compartment u]

178. I3M17_Kbase.sbml_IEX_cpd00386[u]tr
   D Malate [extracellular space] ⇌ D-Malate [compartment u]

179. I3M17_Kbase.sbml_IEX_cpd00209[u]tr
   Nitrate [extracellular space] ⇌ Nitrate [compartment u]

180. I3M17_Kbase.sbml_IEX_cpd00751[u]tr
   L Fucose [extracellular space] ⇌ L-Fucose [compartment u]

181. I3M17_Kbase.sbml_IEX_cpd00007[u]tr
   O2 [extracellular space] ⇌ O2 [compartment u]

182. I3M17_Kbase.sbml_IEX_cpd03424[u]tr
   Vitamin B12 [extracellular space] ⇌ Vitamin B12 [compartment u]

183. I3M17_Kbase.sbml_IEX_cpd00011[u]tr
   CO2 [extracellular space] ⇌ CO2 [compartment u]

184. I3M17_Kbase.sbml_IEX_cpd00166[u]tr
   Calomide [extracellular space] ⇌ Calomide [compartment u]

185. I3M17_Kbase.sbml_IEX_cpd03847[u]tr
   Myristic acid [extracellular space] ⇌ Myristic acid [compartment u]

186. I3M17_Kbase.sbml_IEX_cpd15269[u]tr
   octadecenoate [extracellular space] ⇌ octadecenoate [compartment u]

187. I3M17_Kbase.sbml_IEX_cpd01741[u]tr
   ddca [extracellular space] ⇌ ddca [compartment u]